Transport [p, m] in Saccharomyces cerevisiae S288C
Subsystem of Model Exported from COBRA Toolbox (hongzhonglu/yeast_GEM_multi_omics_analysis), a genome-scale metabolic model of Saccharomyces cerevisiae S288C. It holds 5 reactions.

1. propionyl-CoA transport, mitochondrial
   propionyl-CoA (s_4252) ⇌ propionyl-CoA (s_1382)  (cytoplasm)
   Note: added for FA ester pathways (PR #190)

2. butyryl-CoA transport, mitochondrial
   butanoyl-CoA (s_2884) ⇌ butanoyl-CoA (s_4215)  (cytoplasm)
   Note: added for FA ester pathways (PR #190)

3. hexanoyl-CoA transport, mitochondrial
   hexanoyl-CoA (s_2885) ⇌ hexanoyl-CoA (s_4211)  (cytoplasm)
   Note: added for FA ester pathways (PR #190)

4. octanoyl-CoA transport, mitochondrial
   octanoyl-CoA (s_1258) ⇌ octanoyl-CoA (s_4213)  (cytoplasm)
   Note: added for FA ester pathways (PR #190)

5. decanoyl-CoA transport, mitochondrial
   decanoyl-CoA (s_0605) ⇌ decanoyl-CoA (s_4219)  (cytoplasm)
   Note: added for FA ester pathways (PR #190)